# Fructose and mannose metabolism - Brucella melitensis M5-90
KEGG pathway bmg00051
Organism: Brucella melitensis M5-90 (Prokaryotes > Bacteria > Alphaproteobacteria > Brucella)
Projected from a reference pathway through KEGG orthologs, so not all of it need apply to this organism.
Class: Metabolism > Carbohydrate metabolism

GDP-Man biosynthesis, Fru-6P => GDP-Man (module M01000, complete in this genome)
1. D-Fructose 6-phosphate <=> D-Mannose 6-phosphate. D-Mannose 6-phosphate <=> D-Fructose 6-phosphate (R00772, EC 5.3.1.8). Catalysed by mannose-1-phosphate guanylyltransferase / mannose-6-phosphate isomerase: BM590_B0336; mannose-6-phosphate isomerase: BM590_A0551.
2. D-Mannose 6-phosphate <=> D-Mannose 1-phosphate (R01818, EC 5.4.2.8). Catalysed by phosphomannomutase: BM590_A0549, BM590_B0337.
3. D-Mannose 1-phosphate => GDP-mannose. GTP + D-Mannose 1-phosphate <=> Diphosphate + GDP-mannose (R00885, EC 2.7.7.13). Catalysed by mannose-1-phosphate guanylyltransferase: BM590_A0550; mannose-1-phosphate guanylyltransferase / mannose-6-phosphate isomerase: BM590_B0336.

GDP-L-Fuc biosynthesis, GDP-Man => GDP-L-Fuc (module M01016, complete in this genome)
1. GDP-mannose => GDP-4-dehydro-6-deoxy-D-mannose. GDP-mannose <=> GDP-4-dehydro-6-deoxy-D-mannose + H2O (R00888, EC 4.2.1.47). Catalysed by GDPmannose 4,6-dehydratase: BM590_A0538, BM590_B0390.
2. GDP-4-dehydro-6-deoxy-D-mannose => GDP-L-fucose. GDP-L-fucose + NADP+ <=> GDP-4-dehydro-6-deoxy-D-mannose + NADPH + H+ (R05692, EC 1.1.1.271). Catalysed by GDP-L-fucose synthase: BM590_B0389.

Further reactions
  D-Fructose => D-Fructose 6-phosphate. ATP + D-Fructose <=> ADP + D-Fructose 6-phosphate (R00760, EC 2.7.1.4). Catalysed by fructokinase: BM590_A0117.
  D-Fructose 1,6-bisphosphate => D-Fructose 6-phosphate. D-Fructose 1,6-bisphosphate + H2O <=> D-Fructose 6-phosphate + Orthophosphate (R00762, EC 3.1.3.11). Catalysed by fructose-1,6-bisphosphatase I: BM590_B0836; fructose-1,6-bisphosphatase II / sedoheptulose-1,7-bisphosphatase: BM590_A1276.
  D-Fructose 1,6-bisphosphate <=> D-Glyceraldehyde 3-phosphate. D-Fructose 1,6-bisphosphate <=> Glycerone phosphate + D-Glyceraldehyde 3-phosphate (R01068, EC 4.1.2.13). Catalysed by fructose-bisphosphate aldolase, class II: BM590_B0835.
  D-Glyceraldehyde 3-phosphate <=> Glycerone phosphate (R01015, EC 5.3.1.1). Catalysed by triosephosphate isomerase (TIM): BM590_A1137.
  D-Fructose 1-phosphate <=> Glycerone phosphate + D-Glyceraldehyde (R02568, EC 4.1.2.13). Catalysed by fructose-bisphosphate aldolase, class II: BM590_B0835.
  D-Mannose => D-Mannose 6-phosphate. Protein N(pi)-phospho-L-histidine + D-Mannose <=> Protein histidine + D-Mannose 6-phosphate (R02630, EC 2.7.1.191). Catalysed by mannose PTS system EIIA component: BM590_A2079.
  2,4-Diketo-3-deoxy-L-fuconate => (S)-Lactate. 2,4-Diketo-3-deoxy-L-fuconate + H2O <=> (S)-Lactate + Pyruvate (R10691, EC 3.7.1.26). Catalysed by 2,4-didehydro-3-deoxy-L-rhamnonate hydrolase: BM590_A0251.
  alpha-D-Glucose <=> D-Fructose (R00878, EC 5.3.1.5). Catalysed by xylose isomerase: BM590_A0559.
  L-Fuculose 1-phosphate => (S)-Lactaldehyde + Glycerone phosphate. L-Fuculose 1-phosphate <=> Glycerone phosphate + (S)-Lactaldehyde (R02262, EC 4.1.2.17). Catalysed by L-fuculose-phosphate aldolase: BM590_B1050.
  L-Fuconate => 2-Dehydro-3-deoxy-L-fuconate. L-Fuconate <=> 2-Dehydro-3-deoxy-L-fuconate + H2O (R03688, EC 4.2.1.68). Catalysed by L-fuconate dehydratase: BM590_A0252.
  2-Dehydro-3-deoxy-L-fuconate => 2,4-Diketo-3-deoxy-L-fuconate. 2-Dehydro-3-deoxy-L-fuconate + NAD+ <=> 2,4-Diketo-3-deoxy-L-fuconate + NADH + H+ (R10690, EC 1.1.1.434). Catalysed by 2-dehydro-3-deoxy-L-fuconate 4-dehydrogenase: BM590_A0250.
  alpha-L-Fucopyranose <=> beta-L-Fucopyranose (R10764, EC 5.1.3.29). Catalysed by L-fucose mutarotase: BM590_A1341.
  D-Mannitol 1-phosphate <=> Mannitol. D-Mannitol 1-phosphate + H2O <=> Mannitol + Orthophosphate (R02167, EC 3.1.3.22). Catalysed by mannitol-1-/sugar-/sorbitol-6-phosphatase: BM590_A0868.

Compounds on the reference map, across all species
D-Fructose 6-phosphate; D-Fructose; GDP-mannose; Glycerone phosphate; D-Glyceraldehyde 3-phosphate; D-Mannose; (S)-Lactate; L-Sorbose; alpha-D-Glucose; D-Mannose 6-phosphate; GDP-L-fucose; D-Fructose 1,6-bisphosphate; Mannitol; (S)-Lactaldehyde; Mannan; L-Rhamnose; D-Glyceraldehyde; D-Mannose 1-phosphate; D-Mannitol 1-phosphate; beta-D-Fructose 2,6-bisphosphate; D-Sorbitol; L-Rhamnulose; GDP-D-mannuronate; L-Fucose; D-Fructose 1-phosphate; Sorbitol 6-phosphate; L-Fuculose 1-phosphate; L-Rhamnulose 1-phosphate; GDP-4-dehydro-6-deoxy-D-mannose; Fructan; D-Allose; L-Fuconate; L-Fuculose; (Alginate)n; L-Rhamnonate; L-Rhamnofuranose; 1,4-beta-D-Mannan; Sorbose 1-phosphate; D-Allose 6-phosphate; GDP-6-deoxy-D-talose; L-Fucose 1-phosphate; L-Rhamnono-1,4-lactone; GDP-6-deoxy-D-mannose; beta-D-Fructose 2-phosphate; 2-Dehydro-3-deoxy-L-fuconate; 2-Dehydro-3-deoxy-L-rhamnonate; (beta-D-Mannuronate)n; Oligouronide with 4-deoxy-alpha-L-erythro-hex-4-enopyranuronosyl group; ADP-mannose; 2-(alpha-D-Mannosyl)-3-phosphoglycerate; 2-O-(alpha-D-Mannosyl)-D-glycerate; L-Fucono-1,5-lactone; D-Allulose 6-phosphate; 2,4-Diketo-3-deoxy-L-fuconate; beta-L-Fucopyranose

Modules complete in this genome
  GDP-L-Fuc biosynthesis, GDP-Man => GDP-L-Fuc (M01016)
  GDP-Man biosynthesis, Fru-6P => GDP-Man (M01000)

Related pathways
  Glycolysis / Gluconeogenesis; Galactose metabolism; Ascorbate and aldarate metabolism; Amino sugar and nucleotide sugar metabolism; Pyruvate metabolism
